Folate biosynthesis in Neisseria meningitidis LNP21362
Subsystem of 1386087.3 (emmamglass/PATHGENN), a genome-scale metabolic model of Neisseria meningitidis LNP21362. It holds 16 reactions and 16 genes.
The model file names no subsystems; reactions are grouped by the subsystem or pathway that their identifiers have in BiGG, VMH, KEGG or MetaCyc, so a group may be only a fragment of its pathway.
Identifiers like nmj:NM96_12115 are KEGG genes, often of other species, which seem to stand in for this genome's matching genes.

1. Aminodeoxychorismate Synthase (rxn20499_c), EC 2.6.1.85
   Chorismate + L-Glutamine <=> ADC + L-Glutamate  (cytosol)
   Genes: nmj:NM96_12115 or rha:RHA1_ro06665 or nme:NMB1970 or ncz:NCTC10294_01743 or roa:Pd630_LPD03332

2. 7,8-dihydrofolate synthetase (rxn19488_c), EC 6.3.2.12, 6.3.2.17
   Dihydropteroate + ATP + L-Glutamate => Dihydrofolate + ADP + Phosphate + H+  (cytosol)
   Genes: koa:H3L93_08340 or nme:NMB0693

3. Aminodeoxychorismate Lyase (rxn19071_c), EC 4.1.3.38
   ADC => Pyruvate + ABEE + H+  (cytosol)
   Genes: nmj:NM96_12115 or nme:NMB1970 or ncz:NCTC10294_01743

4. (2-amino-4-hydroxy-7,8-dihydropteridin-6-yl)methyl-diphosphate:4-aminobenzoate 2-amino-4-hydroxydihydropteridine-6-methenyltransferase (rxn30380_c), EC 2.5.1.15
   2-Amino-4-hydroxy-6-hydroxymethyl-7-8-dihydropteridinediphosphate + ABEE => PPi + Dihydropteroate  (cytosol)
   Genes: nme:NMB1691

5. 2-Amino-4-hydroxy-6-hydroxymethyl-7,8-dihydropteridine:4- (rxn30369_c), EC 2.5.1.15
   ABEE + 6-hydroxymethyl dihydropterin <=> H2O + Dihydropteroate  (cytosol)
   Genes: nme:NMB1691

6. 7-carboxy-7-carbaguanine:ammonia ligase (ADP-forming) (rxn16824_c), EC 6.3.4.20
   2-amino-4-oxo-4,7-dihydro-3H-pyrrolo[2,3-d]pyrimidine-5-carboxylate + ATP + NH3 => 7-Cyano-7-deazaguanine + H2O + ADP + Phosphate + H+  (cytosol)
   Genes: nmd:NMBG2136_0460

7. Gtp 8,9-Hydrolase (rxn00302_c), EC 3.5.4.16
   H2O + GTP => Formamidopyrimidine nucleoside triphosphate + H+  (cytosol)
   Genes: fpd:CTM68_01020 or nme:NMB0803

8. Formamidopyrimidine Nucleoside Triphosphate Amidohydrolase (rxn03419_c), EC 3.5.4.16
   H2O + Formamidopyrimidine nucleoside triphosphate <=> 2,5-Diaminopyrimidine nucleoside triphosphate + Formate + H+  (cytosol)
   Genes: fpd:CTM68_01020 or nme:NMB0803

9. 2,5-Diaminopyrimidine Nucleoside Triphosphate Mutase (rxn03421_c), EC 3.5.4.16
   2,5-Diaminopyrimidine nucleoside triphosphate <=> 2,5-Diamino-6-(5'-triphosphoryl-3',4'-trihydroxy-2'-oxopentyl)- amino-4-oxopyrimidine  (cytosol)
   Genes: fpd:CTM68_01020 or nme:NMB0803

10. 2-Amino-4-Hydroxy-6-(Erythro-1,2,3-Trihydroxypropyl) Dihydropteridine Triphosphate Hydrolase (rxn03174_c), EC 3.5.4.16
   2,5-Diamino-6-(5'-triphosphoryl-3',4'-trihydroxy-2'-oxopentyl)- amino-4-oxopyrimidine => 7,8-Dihydroneopterin 3'-triphosphate + H2O  (cytosol)
   Genes: fpd:CTM68_01020 or nme:NMB0803

11. Dihydroneopterin triphosphate pyrophosphatase (rxn03173_c), EC 3.6.1.-, 3.6.1.67
   H2O + 7,8-Dihydroneopterin 3'-triphosphate => Dihydroneopterin phosphate + PPi + H+  (cytosol)
   Genes: nme:NMB0642

12. 2-Amino-4-Hydroxy-6-(Erythro-1,2,3-Trihydroxypropyl) Dihydropteridine Triphosphate Phosphohydrolase (Alkaline Optimum) (rxn03167_c), EC 3.1.3.1
   3 H2O + 7,8-Dihydroneopterin 3'-triphosphate => 3 Phosphate + 2 H+ + Dihydroneopterin  (cytosol)
   Genes: llm:llmg_1854

13. Dihydroneopterin Aldolase (rxn30368_c), EC 4.1.2.25
   Dihydroneopterin <=> 6-hydroxymethyl dihydropterin + Glycolaldehyde  (cytosol)
   Genes: nme:NMB1063

14. 2-amino-4-hydroxy-6-hydroxymethyldihydropteridine diphosphokinase (rxn30396_c), EC 2.7.6.3
   ATP + 6-hydroxymethyl dihydropterin <=> AMP + 2 H+ + 2-Amino-4-hydroxy-6-hydroxymethyl-7-8-dihydropteridinediphosphate  (cytosol)
   Genes: nme:NMB0745

15. 2-Amino-4-Hydroxy-6-(Erythro-1,2,3-Trihydroxypropyl) Dihydropteridine Triphosphate Lyase (rxn02986_c), EC 4.2.3.12
   7,8-Dihydroneopterin 3'-triphosphate <=> Triphosphate + 6-Pyruvoyltetrahydropterin  (cytosol)
   Genes: nmn:NMCC_0464

16. 7,8-Dihydroneopterin 3'-Triphosphate Acetaldehyde-Lyase (6-Carboxy-5,6,7,8-Tetrahydropterin And Triphosphate-Forming) (rxn16806_c), EC 4.1.2.50
   H2O + 7,8-Dihydroneopterin 3'-triphosphate <=> 2-amino-4-oxo-3,4,5,6,7,8-hexahydropteridine-6-carboxylate + H+ + Acetaldehyde + Triphosphate  (cytosol)
   Genes: nmn:NMCC_0464